A KEGG organism pathway
Organism: Cupriavidus sp. Agwp_2 (Prokaryotes > Bacteria > Betaproteobacteria > Cupriavidus)
The steps and any description are KEGG's general ones. This genome's genes are matched to them by orthology.

## Reaction sequence 1 (genes listed for only part of it)
1. Catechol => 2-Hydroxymuconate semialdehyde. Catechol + Oxygen <=> 2-Hydroxymuconate semialdehyde (R00816, EC 1.13.11.2). Catalysed by catechol 2,3-dioxygenase: LPA45_24445.
2. 2-Hydroxymuconate semialdehyde => 2-Hydroxymuconate. 2-Hydroxymuconate semialdehyde + NAD+ + H2O <=> 2-Hydroxymuconate + NADH + H+ (R02762, EC 1.2.1.85). Catalysed by aminomuconate-semialdehyde/2-hydroxymuconate-6-semialdehyde dehydrogenase: LPA45_24440.
3. 2-Hydroxymuconate <=> gamma-Oxalocrotonate (R03966, EC 5.3.2.6). Catalysed by 4-oxalocrotonate tautomerase: LPA45_12700, LPA45_14785, LPA45_24425.
4. gamma-Oxalocrotonate => 2-Hydroxy-2,4-pentadienoate. gamma-Oxalocrotonate <=> 2-Hydroxy-2,4-pentadienoate + CO2 (R02602, EC 4.1.1.77). Catalysed by 2-oxo-3-hexenedioate decarboxylase: dmpH (LPA45_24430).
5. 2-Hydroxy-2,4-pentadienoate => 4-Hydroxy-2-oxopentanoate. 2-Hydroxy-2,4-pentadienoate + H2O <=> 4-Hydroxy-2-oxopentanoate (R02601, EC 4.2.1.80). Catalysed by 2-oxopent-4-enoate/cis-2-oxohex-4-enoate hydratase: dmpE (LPA45_24185), dmpE (LPA45_24435).
6. 4-Hydroxy-2-oxopentanoate => Pyruvate + Acetaldehyde. Acetaldehyde + Pyruvate <=> 4-Hydroxy-2-oxopentanoate (R00750, EC 4.1.3.39). Catalysed by 4-hydroxy 2-oxovalerate aldolase: dmpG (LPA45_24415), dmpG (LPA45_24650).
7. Acetaldehyde <=> Acetyl-CoA. Acetaldehyde + CoA + NAD+ <=> Acetyl-CoA + NADH + H+ (R00228, EC 1.2.1.10). Catalysed by acetaldehyde dehydrogenase: LPA45_24420, LPA45_24645.
8. New starting compound: 4-Methylcatechol => 2-Hydroxy-5-methyl-cis,cis-muconic semialdehyde. 4-Methylcatechol + Oxygen <=> 2-Hydroxy-5-methyl-cis,cis-muconic semialdehyde (R05295, EC 1.13.11.2). Catalysed by catechol 2,3-dioxygenase: LPA45_24445.
9. 2-Hydroxy-5-methyl-cis,cis-muconic semialdehyde => 2-Hydroxy-5-methyl-cis,cis-muconate. 2-Hydroxy-5-methyl-cis,cis-muconic semialdehyde + NAD+ + H2O <=> 2-Hydroxy-5-methyl-cis,cis-muconate + NADH + H+ (R05353, EC 1.2.1.85). Catalysed by aminomuconate-semialdehyde/2-hydroxymuconate-6-semialdehyde dehydrogenase: LPA45_24440.
10. 2-Hydroxy-5-methyl-cis,cis-muconate <=> 2-Oxo-5-methyl-cis-muconate (R05389, EC 5.3.2.6). Catalysed by 4-oxalocrotonate tautomerase: LPA45_12700, LPA45_14785, LPA45_24425.
11. 2-Oxo-5-methyl-cis-muconate => 2-Hydroxy-cis-hex-2,4-dienoate. 2-Oxo-5-methyl-cis-muconate <=> 2-Hydroxy-cis-hex-2,4-dienoate + CO2 (R05374, EC 4.1.1.77). Catalysed by 2-oxo-3-hexenedioate decarboxylase: dmpH.
12. 2-Hydroxy-cis-hex-2,4-dienoate => 4-Hydroxy-2-oxohexanoic acid. 2-Hydroxy-cis-hex-2,4-dienoate + H2O <=> 4-Hydroxy-2-oxohexanoic acid (R05864, EC 4.2.1.132). Catalysed by 2-oxopent-4-enoate/cis-2-oxohex-4-enoate hydratase: dmpE.
13. 4-Hydroxy-2-oxohexanoic acid => Pyruvate + Propanal. Reaction R05298. No gene is listed for this step.
14. Propanal <=> Propanoyl-CoA. Reaction R09097. No gene is listed for this step.

## Further reactions
2,3-Dihydroxytoluene => 2-Hydroxy-6-keto-2,4-heptadienoate. 2,3-Dihydroxytoluene + Oxygen <=> 2-Hydroxy-6-keto-2,4-heptadienoate (R04089, EC 1.13.11.2). Catalysed by catechol 2,3-dioxygenase: LPA45_24445.

This pathway is Xylene degradation - Cupriavidus sp. Agwp_2.
KEGG pathway cupa00622
Class: Metabolism > Xenobiotics biodegradation and metabolism

## Modules complete in this genome
Catechol meta-cleavage, catechol => acetyl-CoA / 4-methylcatechol => propanoyl-CoA (M00569)
